One subsystem of D_piger (behzadk/ParaGEM), a genome-scale metabolic model of an organism or community that the file does not name: 4 reactions and 2 genes.
The model file names no subsystems; reactions are grouped by the subsystem or pathway that their identifiers have in BiGG, VMH, KEGG or MetaCyc, so a group may be only a fragment of its pathway.

reaction | equation | compartment | EC | gene rule | PMID
Adenylate kinase (d form) | DAMP + DATP <-> 2 DADP | cytosol | - | EEB33644_1 | -
Adenylate kinase | CMP + CTP <-> 2 CDP | cytosol | - | EEB33644_1 | -
Adenylate kinase | CTP + DCMP <-> CDP + DCDP | cytosol | - | EEB33644_1 | -
Sulfate adenylyltransferase | ATP + H+ + Sulfate -> Adenosine 5'-phosphosulfate + Diphosphate | cytosol | 2.7.7.4 | EEB32873_1 | -

Subsystem: Nucleotides